octAcidModel (SysBioChalmers/workshops): Transport (part 6 of 6)
Organism: Saccharomyces cerevisiae S288C
1076 reactions and 211 genes.
The model file names no subsystems; reactions are grouped by the subsystem or pathway that their identifiers have in BiGG, VMH, KEGG or MetaCyc, so a group may be only a fragment of its pathway.

937. phosphatidylethanolamine (1-18:1, 2-16:1) transport, Golgi membrane-ER membrane
   phosphatidylethanolamine (1-18:1, 2-16:1) [golgi membrane] <=> phosphatidylethanolamine (1-18:1, 2-16:1) [endoplasmic reticulum membrane]

938. phosphatidylethanolamine (1-18:1, 2-16:1) transport, vacuolar membrane-ER membrane
   phosphatidylethanolamine (1-18:1, 2-16:1) [vacuolar membrane] <=> phosphatidylethanolamine (1-18:1, 2-16:1) [endoplasmic reticulum membrane]

939. phosphatidylethanolamine (1-18:1, 2-16:1) transport, ER membrane-cell envelope
   phosphatidylethanolamine (1-18:1, 2-16:1) [endoplasmic reticulum membrane] <=> phosphatidylethanolamine (1-18:1, 2-16:1) [cell envelope]

940. phosphatidylethanolamine (1-16:0, 2-18:1) transport, mitochondrial membrane-ER membrane
   phosphatidylethanolamine (1-16:0, 2-18:1) [mitochondrial membrane] <=> phosphatidylethanolamine (1-16:0, 2-18:1) [endoplasmic reticulum membrane]

941. phosphatidylethanolamine (1-16:0, 2-18:1) transport, ER membrane-lipid particle
   phosphatidylethanolamine (1-16:0, 2-18:1) [endoplasmic reticulum membrane] <=> phosphatidylethanolamine (1-16:0, 2-18:1) [lipid particle]

942. phosphatidylethanolamine (1-16:0, 2-18:1) transport, Golgi membrane-ER membrane
   phosphatidylethanolamine (1-16:0, 2-18:1) [golgi membrane] <=> phosphatidylethanolamine (1-16:0, 2-18:1) [endoplasmic reticulum membrane]

943. phosphatidylethanolamine (1-16:0, 2-18:1) transport, vacuolar membrane-ER membrane
   phosphatidylethanolamine (1-16:0, 2-18:1) [vacuolar membrane] <=> phosphatidylethanolamine (1-16:0, 2-18:1) [endoplasmic reticulum membrane]

944. phosphatidylethanolamine (1-16:0, 2-18:1) transport, ER membrane-cell envelope
   phosphatidylethanolamine (1-16:0, 2-18:1) [endoplasmic reticulum membrane] <=> phosphatidylethanolamine (1-16:0, 2-18:1) [cell envelope]

945. phosphatidylethanolamine (1-16:1, 2-18:1) transport, mitochondrial membrane-ER membrane
   phosphatidylethanolamine (1-16:1, 2-18:1) [mitochondrial membrane] <=> phosphatidylethanolamine (1-16:1, 2-18:1) [endoplasmic reticulum membrane]

946. phosphatidylethanolamine (1-16:1, 2-18:1) transport, ER membrane-lipid particle
   phosphatidylethanolamine (1-16:1, 2-18:1) [endoplasmic reticulum membrane] <=> phosphatidylethanolamine (1-16:1, 2-18:1) [lipid particle]

947. phosphatidylethanolamine (1-16:1, 2-18:1) transport, Golgi membrane-ER membrane
   phosphatidylethanolamine (1-16:1, 2-18:1) [golgi membrane] <=> phosphatidylethanolamine (1-16:1, 2-18:1) [endoplasmic reticulum membrane]

948. phosphatidylethanolamine (1-16:1, 2-18:1) transport, vacuolar membrane-ER membrane
   phosphatidylethanolamine (1-16:1, 2-18:1) [vacuolar membrane] <=> phosphatidylethanolamine (1-16:1, 2-18:1) [endoplasmic reticulum membrane]

949. phosphatidylethanolamine (1-16:1, 2-18:1) transport, ER membrane-cell envelope
   phosphatidylethanolamine (1-16:1, 2-18:1) [endoplasmic reticulum membrane] <=> phosphatidylethanolamine (1-16:1, 2-18:1) [cell envelope]

950. phosphatidylethanolamine (1-18:0, 2-18:1) transport, mitochondrial membrane-ER membrane
   phosphatidylethanolamine (1-18:0, 2-18:1) [mitochondrial membrane] <=> phosphatidylethanolamine (1-18:0, 2-18:1) [endoplasmic reticulum membrane]

951. phosphatidylethanolamine (1-18:0, 2-18:1) transport, ER membrane-lipid particle
   phosphatidylethanolamine (1-18:0, 2-18:1) [endoplasmic reticulum membrane] <=> phosphatidylethanolamine (1-18:0, 2-18:1) [lipid particle]

952. phosphatidylethanolamine (1-18:0, 2-18:1) transport, Golgi membrane-ER membrane
   phosphatidylethanolamine (1-18:0, 2-18:1) [golgi membrane] <=> phosphatidylethanolamine (1-18:0, 2-18:1) [endoplasmic reticulum membrane]

953. phosphatidylethanolamine (1-18:0, 2-18:1) transport, vacuolar membrane-ER membrane
   phosphatidylethanolamine (1-18:0, 2-18:1) [vacuolar membrane] <=> phosphatidylethanolamine (1-18:0, 2-18:1) [endoplasmic reticulum membrane]

954. phosphatidylethanolamine (1-18:0, 2-18:1) transport, ER membrane-cell envelope
   phosphatidylethanolamine (1-18:0, 2-18:1) [endoplasmic reticulum membrane] <=> phosphatidylethanolamine (1-18:0, 2-18:1) [cell envelope]

955. phosphatidylethanolamine (1-18:1, 2-18:1) transport, mitochondrial membrane-ER membrane
   phosphatidylethanolamine (1-18:1, 2-18:1) [mitochondrial membrane] <=> phosphatidylethanolamine (1-18:1, 2-18:1) [endoplasmic reticulum membrane]

956. phosphatidylethanolamine (1-18:1, 2-18:1) transport, ER membrane-lipid particle
   phosphatidylethanolamine (1-18:1, 2-18:1) [endoplasmic reticulum membrane] <=> phosphatidylethanolamine (1-18:1, 2-18:1) [lipid particle]

957. phosphatidylethanolamine (1-18:1, 2-18:1) transport, Golgi membrane-ER membrane
   phosphatidylethanolamine (1-18:1, 2-18:1) [golgi membrane] <=> phosphatidylethanolamine (1-18:1, 2-18:1) [endoplasmic reticulum membrane]

958. phosphatidylethanolamine (1-18:1, 2-18:1) transport, vacuolar membrane-ER membrane
   phosphatidylethanolamine (1-18:1, 2-18:1) [vacuolar membrane] <=> phosphatidylethanolamine (1-18:1, 2-18:1) [endoplasmic reticulum membrane]

959. phosphatidylethanolamine (1-18:1, 2-18:1) transport, ER membrane-cell envelope
   phosphatidylethanolamine (1-18:1, 2-18:1) [endoplasmic reticulum membrane] <=> phosphatidylethanolamine (1-18:1, 2-18:1) [cell envelope]

960. phosphatidylcholine (1-16:0, 2-16:1) transport, ER membrane-mitochondrial membrane
   phosphatidylcholine (1-16:0, 2-16:1) [endoplasmic reticulum membrane] <=> phosphatidylcholine (1-16:0, 2-16:1) [mitochondrial membrane]

961. phosphatidylcholine (1-16:1, 2-16:1) transport, ER membrane-mitochondrial membrane
   phosphatidylcholine (1-16:1, 2-16:1) [endoplasmic reticulum membrane] <=> phosphatidylcholine (1-16:1, 2-16:1) [mitochondrial membrane]

962. phosphatidylcholine (1-18:0, 2-16:1) transport, ER membrane-mitochondrial membrane
   phosphatidylcholine (1-18:0, 2-16:1) [endoplasmic reticulum membrane] <=> phosphatidylcholine (1-18:0, 2-16:1) [mitochondrial membrane]

963. phosphatidylcholine (1-18:1, 2-16:1) transport, ER membrane-mitochondrial membrane
   phosphatidylcholine (1-18:1, 2-16:1) [endoplasmic reticulum membrane] <=> phosphatidylcholine (1-18:1, 2-16:1) [mitochondrial membrane]

964. phosphatidylcholine (1-16:0, 2-18:1) transport, ER membrane-mitochondrial membrane
   phosphatidylcholine (1-16:0, 2-18:1) [endoplasmic reticulum membrane] <=> phosphatidylcholine (1-16:0, 2-18:1) [mitochondrial membrane]

965. phosphatidylcholine (1-16:1, 2-18:1) transport, ER membrane-mitochondrial membrane
   phosphatidylcholine (1-16:1, 2-18:1) [endoplasmic reticulum membrane] <=> phosphatidylcholine (1-16:1, 2-18:1) [mitochondrial membrane]

966. phosphatidylcholine (1-18:0, 2-18:1) transport, ER membrane-mitochondrial membrane
   phosphatidylcholine (1-18:0, 2-18:1) [endoplasmic reticulum membrane] <=> phosphatidylcholine (1-18:0, 2-18:1) [mitochondrial membrane]

967. phosphatidylcholine (1-18:1, 2-18:1) transport, ER membrane-mitochondrial membrane
   phosphatidylcholine (1-18:1, 2-18:1) [endoplasmic reticulum membrane] <=> phosphatidylcholine (1-18:1, 2-18:1) [mitochondrial membrane]

968. phosphatidyl-L-serine (1-16:0, 2-16:1) transport, ER membrane-Golgi membrane
   phosphatidyl-L-serine (1-16:0, 2-16:1) [endoplasmic reticulum membrane] <=> phosphatidyl-L-serine (1-16:0, 2-16:1) [golgi membrane]

969. phosphatidyl-L-serine (1-16:1, 2-16:1) transport, ER membrane-Golgi membrane
   phosphatidyl-L-serine (1-16:1, 2-16:1) [endoplasmic reticulum membrane] <=> phosphatidyl-L-serine (1-16:1, 2-16:1) [golgi membrane]

970. phosphatidyl-L-serine (1-18:0, 2-16:1) transport, ER membrane-Golgi membrane
   phosphatidyl-L-serine (1-18:0, 2-16:1) [endoplasmic reticulum membrane] <=> phosphatidyl-L-serine (1-18:0, 2-16:1) [golgi membrane]

971. phosphatidyl-L-serine (1-18:1, 2-16:1) transport, ER membrane-Golgi membrane
   phosphatidyl-L-serine (1-18:1, 2-16:1) [endoplasmic reticulum membrane] <=> phosphatidyl-L-serine (1-18:1, 2-16:1) [golgi membrane]

972. phosphatidyl-L-serine (1-16:0, 2-18:1) transport, ER membrane-Golgi membrane
   phosphatidyl-L-serine (1-16:0, 2-18:1) [endoplasmic reticulum membrane] <=> phosphatidyl-L-serine (1-16:0, 2-18:1) [golgi membrane]

973. phosphatidyl-L-serine (1-16:1, 2-18:1) transport, ER membrane-Golgi membrane
   phosphatidyl-L-serine (1-16:1, 2-18:1) [endoplasmic reticulum membrane] <=> phosphatidyl-L-serine (1-16:1, 2-18:1) [golgi membrane]

974. phosphatidyl-L-serine (1-18:0, 2-18:1) transport, ER membrane-Golgi membrane
   phosphatidyl-L-serine (1-18:0, 2-18:1) [endoplasmic reticulum membrane] <=> phosphatidyl-L-serine (1-18:0, 2-18:1) [golgi membrane]

975. phosphatidyl-L-serine (1-18:1, 2-18:1) transport, ER membrane-Golgi membrane
   phosphatidyl-L-serine (1-18:1, 2-18:1) [endoplasmic reticulum membrane] <=> phosphatidyl-L-serine (1-18:1, 2-18:1) [golgi membrane]

976. phosphatidyl-L-serine (1-16:0, 2-16:1) transport, ER membrane-vacuolar membrane
   phosphatidyl-L-serine (1-16:0, 2-16:1) [endoplasmic reticulum membrane] <=> phosphatidyl-L-serine (1-16:0, 2-16:1) [vacuolar membrane]

977. phosphatidyl-L-serine (1-16:1, 2-16:1) transport, ER membrane-vacuolar membrane
   phosphatidyl-L-serine (1-16:1, 2-16:1) [endoplasmic reticulum membrane] <=> phosphatidyl-L-serine (1-16:1, 2-16:1) [vacuolar membrane]

978. phosphatidyl-L-serine (1-18:0, 2-16:1) transport, ER membrane-vacuolar membrane
   phosphatidyl-L-serine (1-18:0, 2-16:1) [endoplasmic reticulum membrane] <=> phosphatidyl-L-serine (1-18:0, 2-16:1) [vacuolar membrane]

979. phosphatidyl-L-serine (1-18:1, 2-16:1) transport, ER membrane-vacuolar membrane
   phosphatidyl-L-serine (1-18:1, 2-16:1) [endoplasmic reticulum membrane] <=> phosphatidyl-L-serine (1-18:1, 2-16:1) [vacuolar membrane]

980. phosphatidyl-L-serine (1-16:0, 2-18:1) transport, ER membrane-vacuolar membrane
   phosphatidyl-L-serine (1-16:0, 2-18:1) [endoplasmic reticulum membrane] <=> phosphatidyl-L-serine (1-16:0, 2-18:1) [vacuolar membrane]

981. phosphatidyl-L-serine (1-16:1, 2-18:1) transport, ER membrane-vacuolar membrane
   phosphatidyl-L-serine (1-16:1, 2-18:1) [endoplasmic reticulum membrane] <=> phosphatidyl-L-serine (1-16:1, 2-18:1) [vacuolar membrane]

982. phosphatidyl-L-serine (1-18:0, 2-18:1) transport, ER membrane-vacuolar membrane
   phosphatidyl-L-serine (1-18:0, 2-18:1) [endoplasmic reticulum membrane] <=> phosphatidyl-L-serine (1-18:0, 2-18:1) [vacuolar membrane]

983. phosphatidyl-L-serine (1-18:1, 2-18:1) transport, ER membrane-vacuolar membrane
   phosphatidyl-L-serine (1-18:1, 2-18:1) [endoplasmic reticulum membrane] <=> phosphatidyl-L-serine (1-18:1, 2-18:1) [vacuolar membrane]

984. 1-phosphatidyl-1D-myo-inositol 3-phosphate (1-16:0, 2-16:1) transport, vacuolar membrane-ER membrane
   1-phosphatidyl-1D-myo-inositol 3-phosphate (1-16:0, 2-16:1) [vacuolar membrane] <=> 1-phosphatidyl-1D-myo-inositol 3-phosphate (1-16:0, 2-16:1) [endoplasmic reticulum membrane]

985. 1-phosphatidyl-1D-myo-inositol 3-phosphate (1-16:1, 2-16:1) transport, vacuolar membrane-ER membrane
   1-phosphatidyl-1D-myo-inositol 3-phosphate (1-16:1, 2-16:1) [vacuolar membrane] <=> 1-phosphatidyl-1D-myo-inositol 3-phosphate (1-16:1, 2-16:1) [endoplasmic reticulum membrane]

986. 1-phosphatidyl-1D-myo-inositol 3-phosphate (1-18:0, 2-16:1) transport, vacuolar membrane-ER membrane
   1-phosphatidyl-1D-myo-inositol 3-phosphate (1-18:0, 2-16:1) [vacuolar membrane] <=> 1-phosphatidyl-1D-myo-inositol 3-phosphate (1-18:0, 2-16:1) [endoplasmic reticulum membrane]

987. 1-phosphatidyl-1D-myo-inositol 3-phosphate (1-18:1, 2-16:1) transport, vacuolar membrane-ER membrane
   1-phosphatidyl-1D-myo-inositol 3-phosphate (1-18:1, 2-16:1) [vacuolar membrane] <=> 1-phosphatidyl-1D-myo-inositol 3-phosphate (1-18:1, 2-16:1) [endoplasmic reticulum membrane]

988. 1-phosphatidyl-1D-myo-inositol 3-phosphate (1-16:0, 2-18:1) transport, vacuolar membrane-ER membrane
   1-phosphatidyl-1D-myo-inositol 3-phosphate (1-16:0, 2-18:1) [vacuolar membrane] <=> 1-phosphatidyl-1D-myo-inositol 3-phosphate (1-16:0, 2-18:1) [endoplasmic reticulum membrane]

989. 1-phosphatidyl-1D-myo-inositol 3-phosphate (1-16:1, 2-18:1) transport, vacuolar membrane-ER membrane
   1-phosphatidyl-1D-myo-inositol 3-phosphate (1-16:1, 2-18:1) [vacuolar membrane] <=> 1-phosphatidyl-1D-myo-inositol 3-phosphate (1-16:1, 2-18:1) [endoplasmic reticulum membrane]

990. 1-phosphatidyl-1D-myo-inositol 3-phosphate (1-18:0, 2-18:1) transport, vacuolar membrane-ER membrane
   1-phosphatidyl-1D-myo-inositol 3-phosphate (1-18:0, 2-18:1) [vacuolar membrane] <=> 1-phosphatidyl-1D-myo-inositol 3-phosphate (1-18:0, 2-18:1) [endoplasmic reticulum membrane]

991. 1-phosphatidyl-1D-myo-inositol 3-phosphate (1-18:1, 2-18:1) transport, vacuolar membrane-ER membrane
   1-phosphatidyl-1D-myo-inositol 3-phosphate (1-18:1, 2-18:1) [vacuolar membrane] <=> 1-phosphatidyl-1D-myo-inositol 3-phosphate (1-18:1, 2-18:1) [endoplasmic reticulum membrane]

992. phosphatidylcholine (1-16:0, 2-16:1) transport, ER membrane-cell envelope
   phosphatidylcholine (1-16:0, 2-16:1) [endoplasmic reticulum membrane] <=> phosphatidylcholine (1-16:0, 2-16:1) [cell envelope]

993. phosphatidylcholine (1-16:1, 2-16:1) transport, ER membrane-cell envelope
   phosphatidylcholine (1-16:1, 2-16:1) [endoplasmic reticulum membrane] <=> phosphatidylcholine (1-16:1, 2-16:1) [cell envelope]

994. phosphatidylcholine (1-18:0, 2-16:1) transport, ER membrane-cell envelope
   phosphatidylcholine (1-18:0, 2-16:1) [endoplasmic reticulum membrane] <=> phosphatidylcholine (1-18:0, 2-16:1) [cell envelope]

995. phosphatidylcholine (1-18:1, 2-16:1) transport, ER membrane-cell envelope
   phosphatidylcholine (1-18:1, 2-16:1) [endoplasmic reticulum membrane] <=> phosphatidylcholine (1-18:1, 2-16:1) [cell envelope]

996. phosphatidylcholine (1-16:0, 2-18:1) transport, ER membrane-cell envelope
   phosphatidylcholine (1-16:0, 2-18:1) [endoplasmic reticulum membrane] <=> phosphatidylcholine (1-16:0, 2-18:1) [cell envelope]

997. phosphatidylcholine (1-16:1, 2-18:1) transport, ER membrane-cell envelope
   phosphatidylcholine (1-16:1, 2-18:1) [endoplasmic reticulum membrane] <=> phosphatidylcholine (1-16:1, 2-18:1) [cell envelope]

998. phosphatidylcholine (1-18:0, 2-18:1) transport, ER membrane-cell envelope
   phosphatidylcholine (1-18:0, 2-18:1) [endoplasmic reticulum membrane] <=> phosphatidylcholine (1-18:0, 2-18:1) [cell envelope]

999. phosphatidylcholine (1-18:1, 2-18:1) transport, ER membrane-cell envelope
   phosphatidylcholine (1-18:1, 2-18:1) [endoplasmic reticulum membrane] <=> phosphatidylcholine (1-18:1, 2-18:1) [cell envelope]

1000. phosphatidyl-L-serine (1-16:0, 2-16:1) transport, ER membrane-cell envelope
   phosphatidyl-L-serine (1-16:0, 2-16:1) [endoplasmic reticulum membrane] <=> phosphatidyl-L-serine (1-16:0, 2-16:1) [cell envelope]

1001. phosphatidyl-L-serine (1-16:1, 2-16:1) transport, ER membrane-cell envelope
   phosphatidyl-L-serine (1-16:1, 2-16:1) [endoplasmic reticulum membrane] <=> phosphatidyl-L-serine (1-16:1, 2-16:1) [cell envelope]

1002. phosphatidyl-L-serine (1-18:0, 2-16:1) transport, ER membrane-cell envelope
   phosphatidyl-L-serine (1-18:0, 2-16:1) [endoplasmic reticulum membrane] <=> phosphatidyl-L-serine (1-18:0, 2-16:1) [cell envelope]

1003. phosphatidyl-L-serine (1-18:1, 2-16:1) transport, ER membrane-cell envelope
   phosphatidyl-L-serine (1-18:1, 2-16:1) [endoplasmic reticulum membrane] <=> phosphatidyl-L-serine (1-18:1, 2-16:1) [cell envelope]

1004. phosphatidyl-L-serine (1-16:0, 2-18:1) transport, ER membrane-cell envelope
   phosphatidyl-L-serine (1-16:0, 2-18:1) [endoplasmic reticulum membrane] <=> phosphatidyl-L-serine (1-16:0, 2-18:1) [cell envelope]

1005. phosphatidyl-L-serine (1-16:1, 2-18:1) transport, ER membrane-cell envelope
   phosphatidyl-L-serine (1-16:1, 2-18:1) [endoplasmic reticulum membrane] <=> phosphatidyl-L-serine (1-16:1, 2-18:1) [cell envelope]

1006. phosphatidyl-L-serine (1-18:0, 2-18:1) transport, ER membrane-cell envelope
   phosphatidyl-L-serine (1-18:0, 2-18:1) [endoplasmic reticulum membrane] <=> phosphatidyl-L-serine (1-18:0, 2-18:1) [cell envelope]

1007. phosphatidyl-L-serine (1-18:1, 2-18:1) transport, ER membrane-cell envelope
   phosphatidyl-L-serine (1-18:1, 2-18:1) [endoplasmic reticulum membrane] <=> phosphatidyl-L-serine (1-18:1, 2-18:1) [cell envelope]

1008. lignoceric acid transport, cell envelope-ER membrane
   lignoceric acid [cell envelope] <=> lignoceric acid [endoplasmic reticulum membrane]

1009. lignoceric acid transport, ER membrane-lipid particle
   lignoceric acid [endoplasmic reticulum membrane] <=> lignoceric acid [lipid particle]

1010. lignoceric acid transport, ER membrane-ER
   lignoceric acid [endoplasmic reticulum membrane] <=> lignoceric acid [endoplasmic reticulum]

1011. cerotic acid transport, cell envelope-ER membrane
   cerotic acid [cell envelope] <=> cerotic acid [endoplasmic reticulum membrane]

1012. cerotic acid transport, ER membrane-lipid particle
   cerotic acid [endoplasmic reticulum membrane] <=> cerotic acid [lipid particle]

1013. cerotic acid transport, ER membrane-ER
   cerotic acid [endoplasmic reticulum membrane] <=> cerotic acid [endoplasmic reticulum]

1014. phosphatidate (1-16:0, 2-16:1) transport, cell envelope-ER membrane
   phosphatidate (1-16:0, 2-16:1) [cell envelope] <=> phosphatidate (1-16:0, 2-16:1) [endoplasmic reticulum membrane]

1015. phosphatidate (1-16:0, 2-16:1) transport, ER membrane-mitochondrial membrane
   phosphatidate (1-16:0, 2-16:1) [endoplasmic reticulum membrane] <=> phosphatidate (1-16:0, 2-16:1) [mitochondrial membrane]

1016. phosphatidate (1-16:0, 2-16:1) transport, ER membrane-Golgi membrane
   phosphatidate (1-16:0, 2-16:1) [endoplasmic reticulum membrane] <=> phosphatidate (1-16:0, 2-16:1) [golgi membrane]

1017. phosphatidate (1-16:0, 2-16:1) transport, ER membrane-vacuolar membrane
   phosphatidate (1-16:0, 2-16:1) [endoplasmic reticulum membrane] <=> phosphatidate (1-16:0, 2-16:1) [vacuolar membrane]

1018. phosphatidate (1-16:1, 2-16:1) transport, cell envelope-ER membrane
   phosphatidate (1-16:1, 2-16:1) [cell envelope] <=> phosphatidate (1-16:1, 2-16:1) [endoplasmic reticulum membrane]

1019. phosphatidate (1-16:1, 2-16:1) transport, ER membrane-mitochondrial membrane
   phosphatidate (1-16:1, 2-16:1) [endoplasmic reticulum membrane] <=> phosphatidate (1-16:1, 2-16:1) [mitochondrial membrane]

1020. phosphatidate (1-16:1, 2-16:1) transport, ER membrane-Golgi membrane
   phosphatidate (1-16:1, 2-16:1) [endoplasmic reticulum membrane] <=> phosphatidate (1-16:1, 2-16:1) [golgi membrane]

1021. phosphatidate (1-16:1, 2-16:1) transport, ER membrane-vacuolar membrane
   phosphatidate (1-16:1, 2-16:1) [endoplasmic reticulum membrane] <=> phosphatidate (1-16:1, 2-16:1) [vacuolar membrane]

1022. phosphatidate (1-18:0, 2-16:1) transport, cell envelope-ER membrane
   phosphatidate (1-18:0, 2-16:1) [cell envelope] <=> phosphatidate (1-18:0, 2-16:1) [endoplasmic reticulum membrane]

1023. phosphatidate (1-18:0, 2-16:1) transport, ER membrane-mitochondrial membrane
   phosphatidate (1-18:0, 2-16:1) [endoplasmic reticulum membrane] <=> phosphatidate (1-18:0, 2-16:1) [mitochondrial membrane]

1024. phosphatidate (1-18:0, 2-16:1) transport, ER membrane-Golgi membrane
   phosphatidate (1-18:0, 2-16:1) [endoplasmic reticulum membrane] <=> phosphatidate (1-18:0, 2-16:1) [golgi membrane]

1025. phosphatidate (1-18:0, 2-16:1) transport, ER membrane-vacuolar membrane
   phosphatidate (1-18:0, 2-16:1) [endoplasmic reticulum membrane] <=> phosphatidate (1-18:0, 2-16:1) [vacuolar membrane]

1026. phosphatidate (1-18:1, 2-16:1) transport, cell envelope-ER membrane
   phosphatidate (1-18:1, 2-16:1) [cell envelope] <=> phosphatidate (1-18:1, 2-16:1) [endoplasmic reticulum membrane]

1027. phosphatidate (1-18:1, 2-16:1) transport, ER membrane-mitochondrial membrane
   phosphatidate (1-18:1, 2-16:1) [endoplasmic reticulum membrane] <=> phosphatidate (1-18:1, 2-16:1) [mitochondrial membrane]

1028. phosphatidate (1-18:1, 2-16:1) transport, ER membrane-Golgi membrane
   phosphatidate (1-18:1, 2-16:1) [endoplasmic reticulum membrane] <=> phosphatidate (1-18:1, 2-16:1) [golgi membrane]

1029. phosphatidate (1-18:1, 2-16:1) transport, ER membrane-vacuolar membrane
   phosphatidate (1-18:1, 2-16:1) [endoplasmic reticulum membrane] <=> phosphatidate (1-18:1, 2-16:1) [vacuolar membrane]

1030. 1-phosphatidyl-1D-myo-inositol 4-phosphate (1-16:0, 2-16:1) transport, cell envelope-ER membrane
   1-phosphatidyl-1D-myo-inositol 4-phosphate (1-16:0, 2-16:1) [cell envelope] <=> 1-phosphatidyl-1D-myo-inositol 4-phosphate (1-16:0, 2-16:1) [endoplasmic reticulum membrane]

1031. 1-phosphatidyl-1D-myo-inositol 4-phosphate (1-16:1, 2-16:1) transport, cell envelope-ER membrane
   1-phosphatidyl-1D-myo-inositol 4-phosphate (1-16:1, 2-16:1) [cell envelope] <=> 1-phosphatidyl-1D-myo-inositol 4-phosphate (1-16:1, 2-16:1) [endoplasmic reticulum membrane]

1032. 1-phosphatidyl-1D-myo-inositol 4-phosphate (1-18:0, 2-16:1) transport, cell envelope-ER membrane
   1-phosphatidyl-1D-myo-inositol 4-phosphate (1-18:0, 2-16:1) [cell envelope] <=> 1-phosphatidyl-1D-myo-inositol 4-phosphate (1-18:0, 2-16:1) [endoplasmic reticulum membrane]

1033. 1-phosphatidyl-1D-myo-inositol 4-phosphate (1-18:1, 2-16:1) transport, cell envelope-ER membrane
   1-phosphatidyl-1D-myo-inositol 4-phosphate (1-18:1, 2-16:1) [cell envelope] <=> 1-phosphatidyl-1D-myo-inositol 4-phosphate (1-18:1, 2-16:1) [endoplasmic reticulum membrane]

1034. 1-phosphatidyl-1D-myo-inositol 4-phosphate (1-16:0, 2-18:1) transport, cell envelope-ER membrane
   1-phosphatidyl-1D-myo-inositol 4-phosphate (1-16:0, 2-18:1) [cell envelope] <=> 1-phosphatidyl-1D-myo-inositol 4-phosphate (1-16:0, 2-18:1) [endoplasmic reticulum membrane]

1035. 1-phosphatidyl-1D-myo-inositol 4-phosphate (1-16:1, 2-18:1) transport, cell envelope-ER membrane
   1-phosphatidyl-1D-myo-inositol 4-phosphate (1-16:1, 2-18:1) [cell envelope] <=> 1-phosphatidyl-1D-myo-inositol 4-phosphate (1-16:1, 2-18:1) [endoplasmic reticulum membrane]

1036. 1-phosphatidyl-1D-myo-inositol 4-phosphate (1-18:0, 2-18:1) transport, cell envelope-ER membrane
   1-phosphatidyl-1D-myo-inositol 4-phosphate (1-18:0, 2-18:1) [cell envelope] <=> 1-phosphatidyl-1D-myo-inositol 4-phosphate (1-18:0, 2-18:1) [endoplasmic reticulum membrane]

1037. 1-phosphatidyl-1D-myo-inositol 4-phosphate (1-18:1, 2-18:1) transport, cell envelope-ER membrane
   1-phosphatidyl-1D-myo-inositol 4-phosphate (1-18:1, 2-18:1) [cell envelope] <=> 1-phosphatidyl-1D-myo-inositol 4-phosphate (1-18:1, 2-18:1) [endoplasmic reticulum membrane]

1038. 1-phosphatidyl-1D-myo-inositol 4,5-bisphosphate (1-16:0, 2-16:1) transport, cell envelope-ER membrane
   1-phosphatidyl-1D-myo-inositol 4,5-bisphosphate (1-16:0, 2-16:1) [cell envelope] <=> 1-phosphatidyl-1D-myo-inositol 4,5-bisphosphate (1-16:0, 2-16:1) [endoplasmic reticulum membrane]

1039. 1-phosphatidyl-1D-myo-inositol 4,5-bisphosphate (1-16:1, 2-16:1) transport, cell envelope-ER membrane
   1-phosphatidyl-1D-myo-inositol 4,5-bisphosphate (1-16:1, 2-16:1) [cell envelope] <=> 1-phosphatidyl-1D-myo-inositol 4,5-bisphosphate (1-16:1, 2-16:1) [endoplasmic reticulum membrane]

1040. 1-phosphatidyl-1D-myo-inositol 4,5-bisphosphate (1-18:0, 2-16:1) transport, cell envelope-ER membrane
   1-phosphatidyl-1D-myo-inositol 4,5-bisphosphate (1-18:0, 2-16:1) [cell envelope] <=> 1-phosphatidyl-1D-myo-inositol 4,5-bisphosphate (1-18:0, 2-16:1) [endoplasmic reticulum membrane]

1041. 1-phosphatidyl-1D-myo-inositol 4,5-bisphosphate (1-18:1, 2-16:1) transport, cell envelope-ER membrane
   1-phosphatidyl-1D-myo-inositol 4,5-bisphosphate (1-18:1, 2-16:1) [cell envelope] <=> 1-phosphatidyl-1D-myo-inositol 4,5-bisphosphate (1-18:1, 2-16:1) [endoplasmic reticulum membrane]

1042. 1-phosphatidyl-1D-myo-inositol 4,5-bisphosphate (1-16:0, 2-18:1) transport, cell envelope-ER membrane
   1-phosphatidyl-1D-myo-inositol 4,5-bisphosphate (1-16:0, 2-18:1) [cell envelope] <=> 1-phosphatidyl-1D-myo-inositol 4,5-bisphosphate (1-16:0, 2-18:1) [endoplasmic reticulum membrane]

1043. 1-phosphatidyl-1D-myo-inositol 4,5-bisphosphate (1-16:1, 2-18:1) transport, cell envelope-ER membrane
   1-phosphatidyl-1D-myo-inositol 4,5-bisphosphate (1-16:1, 2-18:1) [cell envelope] <=> 1-phosphatidyl-1D-myo-inositol 4,5-bisphosphate (1-16:1, 2-18:1) [endoplasmic reticulum membrane]

1044. 1-phosphatidyl-1D-myo-inositol 4,5-bisphosphate (1-18:0, 2-18:1) transport, cell envelope-ER membrane
   1-phosphatidyl-1D-myo-inositol 4,5-bisphosphate (1-18:0, 2-18:1) [cell envelope] <=> 1-phosphatidyl-1D-myo-inositol 4,5-bisphosphate (1-18:0, 2-18:1) [endoplasmic reticulum membrane]

1045. 1-phosphatidyl-1D-myo-inositol 4,5-bisphosphate (1-18:1, 2-18:1) transport, cell envelope-ER membrane
   1-phosphatidyl-1D-myo-inositol 4,5-bisphosphate (1-18:1, 2-18:1) [cell envelope] <=> 1-phosphatidyl-1D-myo-inositol 4,5-bisphosphate (1-18:1, 2-18:1) [endoplasmic reticulum membrane]

1046. zymosteryl palmitoleate transport, ER membrane-cell envelope
   zymosteryl palmitoleate [endoplasmic reticulum membrane] <=> zymosteryl palmitoleate [cell envelope]

1047. zymosteryl oleate transport, ER membrane-cell envelope
   zymosteryl oleate [endoplasmic reticulum membrane] <=> zymosteryl oleate [cell envelope]

1048. phosphate transport, ER-ER membrane
   phosphate [endoplasmic reticulum] => phosphate [endoplasmic reticulum membrane]

1049. 1-phosphatidyl-1D-myo-inositol 3-phosphate (1-16:0, 2-16:1) transport, vacuolar membrane-Golgi membrane
   1-phosphatidyl-1D-myo-inositol 3-phosphate (1-16:0, 2-16:1) [vacuolar membrane] <=> 1-phosphatidyl-1D-myo-inositol 3-phosphate (1-16:0, 2-16:1) [golgi membrane]

1050. 1-phosphatidyl-1D-myo-inositol 3-phosphate (1-16:1, 2-16:1) transport, vacuolar membrane-Golgi membrane
   1-phosphatidyl-1D-myo-inositol 3-phosphate (1-16:1, 2-16:1) [vacuolar membrane] <=> 1-phosphatidyl-1D-myo-inositol 3-phosphate (1-16:1, 2-16:1) [golgi membrane]

1051. 1-phosphatidyl-1D-myo-inositol 3-phosphate (1-18:0, 2-16:1) transport, vacuolar membrane-Golgi membrane
   1-phosphatidyl-1D-myo-inositol 3-phosphate (1-18:0, 2-16:1) [vacuolar membrane] <=> 1-phosphatidyl-1D-myo-inositol 3-phosphate (1-18:0, 2-16:1) [golgi membrane]

1052. 1-phosphatidyl-1D-myo-inositol 3-phosphate (1-18:1, 2-16:1) transport, vacuolar membrane-Golgi membrane
   1-phosphatidyl-1D-myo-inositol 3-phosphate (1-18:1, 2-16:1) [vacuolar membrane] <=> 1-phosphatidyl-1D-myo-inositol 3-phosphate (1-18:1, 2-16:1) [golgi membrane]

1053. 1-phosphatidyl-1D-myo-inositol 3-phosphate (1-16:0, 2-18:1) transport, vacuolar membrane-Golgi membrane
   1-phosphatidyl-1D-myo-inositol 3-phosphate (1-16:0, 2-18:1) [vacuolar membrane] <=> 1-phosphatidyl-1D-myo-inositol 3-phosphate (1-16:0, 2-18:1) [golgi membrane]

1054. 1-phosphatidyl-1D-myo-inositol 3-phosphate (1-16:1, 2-18:1) transport, vacuolar membrane-Golgi membrane
   1-phosphatidyl-1D-myo-inositol 3-phosphate (1-16:1, 2-18:1) [vacuolar membrane] <=> 1-phosphatidyl-1D-myo-inositol 3-phosphate (1-16:1, 2-18:1) [golgi membrane]

1055. 1-phosphatidyl-1D-myo-inositol 3-phosphate (1-18:0, 2-18:1) transport, vacuolar membrane-Golgi membrane
   1-phosphatidyl-1D-myo-inositol 3-phosphate (1-18:0, 2-18:1) [vacuolar membrane] <=> 1-phosphatidyl-1D-myo-inositol 3-phosphate (1-18:0, 2-18:1) [golgi membrane]

1056. 1-phosphatidyl-1D-myo-inositol 3-phosphate (1-18:1, 2-18:1) transport, vacuolar membrane-Golgi membrane
   1-phosphatidyl-1D-myo-inositol 3-phosphate (1-18:1, 2-18:1) [vacuolar membrane] <=> 1-phosphatidyl-1D-myo-inositol 3-phosphate (1-18:1, 2-18:1) [golgi membrane]

1057. 1-phosphatidyl-1D-myo-inositol 3,5-bisphosphate (1-16:0, 2-16:1) transport, vacuolar membrane-cell envelope
   1-phosphatidyl-1D-myo-inositol 3,5-bisphosphate (1-16:0, 2-16:1) [vacuolar membrane] <=> 1-phosphatidyl-1D-myo-inositol 3,5-bisphosphate (1-16:0, 2-16:1) [cell envelope]

1058. 1-phosphatidyl-1D-myo-inositol 3,5-bisphosphate (1-16:1, 2-16:1) transport, vacuolar membrane-cell envelope
   1-phosphatidyl-1D-myo-inositol 3,5-bisphosphate (1-16:1, 2-16:1) [vacuolar membrane] <=> 1-phosphatidyl-1D-myo-inositol 3,5-bisphosphate (1-16:1, 2-16:1) [cell envelope]

1059. 1-phosphatidyl-1D-myo-inositol 3,5-bisphosphate (1-18:0, 2-16:1) transport, vacuolar membrane-cell envelope
   1-phosphatidyl-1D-myo-inositol 3,5-bisphosphate (1-18:0, 2-16:1) [vacuolar membrane] <=> 1-phosphatidyl-1D-myo-inositol 3,5-bisphosphate (1-18:0, 2-16:1) [cell envelope]

1060. 1-phosphatidyl-1D-myo-inositol 3,5-bisphosphate (1-18:1, 2-16:1) transport, vacuolar membrane-cell envelope
   1-phosphatidyl-1D-myo-inositol 3,5-bisphosphate (1-18:1, 2-16:1) [vacuolar membrane] <=> 1-phosphatidyl-1D-myo-inositol 3,5-bisphosphate (1-18:1, 2-16:1) [cell envelope]

1061. 1-phosphatidyl-1D-myo-inositol 3,5-bisphosphate (1-16:0, 2-18:1) transport, vacuolar membrane-cell envelope
   1-phosphatidyl-1D-myo-inositol 3,5-bisphosphate (1-16:0, 2-18:1) [vacuolar membrane] <=> 1-phosphatidyl-1D-myo-inositol 3,5-bisphosphate (1-16:0, 2-18:1) [cell envelope]

1062. 1-phosphatidyl-1D-myo-inositol 3,5-bisphosphate (1-16:1, 2-18:1) transport, vacuolar membrane-cell envelope
   1-phosphatidyl-1D-myo-inositol 3,5-bisphosphate (1-16:1, 2-18:1) [vacuolar membrane] <=> 1-phosphatidyl-1D-myo-inositol 3,5-bisphosphate (1-16:1, 2-18:1) [cell envelope]

1063. 1-phosphatidyl-1D-myo-inositol 3,5-bisphosphate (1-18:0, 2-18:1) transport, vacuolar membrane-cell envelope
   1-phosphatidyl-1D-myo-inositol 3,5-bisphosphate (1-18:0, 2-18:1) [vacuolar membrane] <=> 1-phosphatidyl-1D-myo-inositol 3,5-bisphosphate (1-18:0, 2-18:1) [cell envelope]

1064. 1-phosphatidyl-1D-myo-inositol 3,5-bisphosphate (1-18:1, 2-18:1) transport, vacuolar membrane-cell envelope
   1-phosphatidyl-1D-myo-inositol 3,5-bisphosphate (1-18:1, 2-18:1) [vacuolar membrane] <=> 1-phosphatidyl-1D-myo-inositol 3,5-bisphosphate (1-18:1, 2-18:1) [cell envelope]

1065. H+ transport, mitochondrion-mitochondrial membrane
   H+ [mitochondrion] <=> H+ [mitochondrial membrane]

1066. CMP transport, mitochondrion-mitochondrial membrane
   CMP [mitochondrion] <=> CMP [mitochondrial membrane]

1067. phosphate transport, mitochondrion-mitochondrial membrane
   phosphate [mitochondrion] <=> phosphate [mitochondrial membrane]

1068. diphosphate transport, mitochondrion-mitochondrial membrane
   diphosphate [mitochondrion] <=> diphosphate [mitochondrial membrane]

1069. ergosterol ester transport, ER membrane-cytoplasm
   ergosterol ester [endoplasmic reticulum membrane] <=> ergosterol ester [cytoplasm]

1070. phosphatidyl-L-serine transport, ER membrane-cytoplasm
   phosphatidyl-L-serine [endoplasmic reticulum membrane] <=> phosphatidyl-L-serine [cytoplasm]

1071. phosphatidylcholine transport, ER membrane-cytoplasm
   phosphatidylcholine [endoplasmic reticulum membrane] <=> phosphatidylcholine [cytoplasm]

1072. phosphatidylethanolamine transport, ER membrane-cytoplasm
   phosphatidylethanolamine [endoplasmic reticulum membrane] <=> phosphatidylethanolamine [cytoplasm]

1073. triglyceride transport, ER membrane-cytoplasm
   triglyceride [endoplasmic reticulum membrane] <=> triglyceride [cytoplasm]

1074. heme a transport
   heme a [mitochondrion] <=> heme a [cytoplasm]

1075. octanoic acid transport p
   octanoic acid [peroxisome] => octanoic acid [cytoplasm]

1076. octanoic acid[c] => octanoic acid[e]
   octanoic acid [cytoplasm] => octanoic acid [extracellular]